One subsystem of Lactobacillus salivarius NIAS840 (Tjmoutinho/Lactobacillus), a genome-scale metabolic model of Ligilactobacillus salivarius NIAS840: 3 reactions and 4 genes.
The model file names no subsystems; reactions are grouped by the subsystem or pathway that their identifiers have in BiGG, VMH, KEGG or MetaCyc, so a group may be only a fragment of its pathway.

1. Shikimate:NADP+ 3-oxidoreductase, EC 1.1.1.25, 1.1.1.282
   NADP + Shikimate ⇌ NADPH + H+ + 3-Dehydroshikimate  (cytosol)
   Genes: 1029822_._3_._peg_._1747 or 1029822_._3_._peg_._1748

2. L-arogenate:2-oxoglutarate aminotransferase, EC 2.6.1.57, 2.6.1.78
   Oxaloacetate + Pretyrosine ⇌ L-Aspartate + Prephenate  (cytosol)
   Genes: 1029822_._3_._peg_._1208

3. 3-Dehydroquinate hydro-lyase, EC 4.2.1.10
   5-Dehydroquinate → H2O + 3-Dehydroshikimate  (cytosol)
   Genes: 1029822_._3_._peg_._1749

Genes: 1029822_._3_._peg_._1747, 1029822_._3_._peg_._1748, 1029822_._3_._peg_._1208, 1029822_._3_._peg_._1749

Subsystem: Phenylalanine, tyrosine and tryptophan biosynthesis